NAD Metabolism in Holdemanella biformis DSM 3989
Subsystem of Eubacterium biforme DSM 3989 (cgj-tang/MAMBO_MCMC_run), a genome-scale metabolic model of Holdemanella biformis DSM 3989. It holds 5 reactions and 6 genes.
The model file names no subsystems; reactions are grouped by the subsystem or pathway that their identifiers have in BiGG, VMH, KEGG or MetaCyc, so a group may be only a fragment of its pathway.

1. L-aspartate oxidase (ASPO7), EC 1.4.3.16
   L-aspartate(1-) + FMN → Reduced FMN + H+ + Iminoaspartate  (cytosol)
   Genes: 518637.5.peg.1644 [g73]

2. NAD synthase (glutamine-hydrolysing) (NADS2), EC 6.3.5.1
   ATP + Deamino-NAD+ + L-glutamine + H2O → AMP + L-glutamate(1-) + H+ + NAD+ + Diphosphate  (cytosol)
   Genes: 0000000.0.peg.2024 [g310]

3. Nicotinate D-ribonucleotide phosphohydrolase (NT5C), EC 3.1.3.5
   H2O + Nicotinate D-ribonucleotide → Nicotinate D-ribonucleoside + phosphate  (cytosol)
   Genes: 0000000.0.peg.1267 [g319] or 0000000.0.peg.521 [g320]

4. nucleotide phosphatase (NP1_r), EC 2.4.2.1
   H+ + Nicotinate + alpha-D-Ribose 1-phosphate ⇌ Nicotinate D-ribonucleoside + phosphate  (cytosol)
   Genes: 0000000.0.peg.1766 [g153] or 0000000.0.peg.450 [g154]

5. purine-nucleoside phosphorylase (PNP), EC 3.4.2.1
   phosphate + N-Ribosylnicotinamide ⇌ H+ + Nicotinamide + alpha-D-Ribose 1-phosphate  (cytosol)
   Genes: 0000000.0.peg.1766 [g153] or 0000000.0.peg.450 [g154]